Pyruvate metabolism in Bifidobacterium longum NCC2705
Subsystem of KBase model GCF_000007525.1, a genome-scale metabolic model of Bifidobacterium longum NCC2705. It holds 4 reactions and 6 genes.
The model file names no subsystems; reactions are grouped by the subsystem or pathway that their identifiers have in BiGG, VMH, KEGG or MetaCyc, so a group may be only a fragment of its pathway.

reaction | equation | compartment | EC | gene rule | PMID
phosphate:oxaloacetate carboxy-lyase (adding phosphate;phosphoenolpyruvate-forming) | Phosphate + Oxaloacetate + H+ <=> H2O + CO2 + Phosphoenolpyruvate | cytosol | 4.1.1.31 | BL0604 | -
(S)-Lactate:ferricytochrome-c 2-oxidoreductase | 2 Cytochrome c3+ + L-Lactate <=> Pyruvate + 2 H+ + 2 Cytochrome c2+ | cytosol | 1.1.2.3 | BL0710 and BL1308 | -
Acetyl-CoA:formate C-acetyltransferase | Acetyl-CoA + Formate <=> CoA + Pyruvate | cytosol | 2.3.1.54 | BL0951 or BL0950 | -
Acetyl phosphate phosphohydrolase | H2O + Acetylphosphate => Phosphate + Acetate + H+ | cytosol | 3.6.1.7 | BL1294 | -

Genes: BL0604, BL0710, BL1308, BL1294, BL0951, BL0950